One subsystem of model_modified (SysBioChalmers/EnzymeConstrained_humanModels), a genome-scale metabolic model of Homo sapiens: 4 reactions and 3 genes.

1. HMR_1533, EC 1.3.1.72
   5alpha-cholesta-7,24-dien-3beta-ol + H+ + NADPH => lathosterol + NADP+  (cytosol)
   Genes: DHCR24
   Evidence: PMID 7946524

2. HMR 1557, EC 1.14.21.6
   H+ + lathosterol + NADH + O2 => 2 H2O + NAD+ + provitamin D3  (cytosol)
   Genes: SC5D
   Evidence: PMID 11731337, 7946524

3. Cholesterol:NADP+ Delta7-Oxidoreductase, EC 1.3.1.21
   H+ + NADPH + provitamin D3 => cholesterol + NADP+  (cytosol)
   Genes: DHCR7
   Evidence: PMID 15670717, 7946524, 9465114

4. HMR_1558, EC 1.14.21.6
   H+ + lathosterol + NADPH + O2 => 2 H2O + NADP+ + provitamin D3  (cytosol)
   Genes: SC5D
   Evidence: PMID 11731337, 7946524

Genes: DHCR24, SC5D, DHCR7

Subsystem: Cholesterol biosynthesis 2